AGORA2 Streptococcus mitis SK616: Nucleotide interconversion
Organism: Streptococcus mitis SK616
58 reactions and 39 genes.

- AMP + ATP <-> 2 ADP in the cytosol. Adenylate Kinase (EC 2.7.4.3), encoded by 1095735.3.231_17.peg.
- AMP + triphosphate(5-) <-> ADP + Diphosphate in the cytosol. adenylate kinase (Inorganic triphosphate) (EC 2.7.4.3), encoded by HMPREF1045_RS03930 or KK076_RS08470.
- AMP + GTP <-> ADP + GDP in the cytosol. Adentylate Kinase (GTP) (EC 2.7.4.10, 2.7.4.4), encoded by 1095735.3.231_17.peg.
- ATP -> 3,5-cyclic AMP(1-) + Diphosphate in the cytosol. Adenylate Cyclase (EC 4.6.1.1), encoded by (WP_000681275.1 or HMPREF1045_RS09100) or (WP_000681275.1 or HMPREF1045_RS09100).
- Adenosine + ATP -> ADP + AMP + H+ in the cytosol. Adenosine Kinase (EC 2.7.1.20, 2.7.1.74), encoded by HMPREF1045_RS07295 or WP_000516206.1.
- ADPribose + H2O -> AMP + 2 H+ + alpha-D-Ribose 5-phosphate in the cytosol. ADPribose Diphosphatase (EC 3.6.1.13), encoded by WP_000393815.1 or HMPREF1045_RS04620.
- H2O + adenosine 3,5-bismonophosphate(4-) -> AMP + phosphate in the cytosol. 3, 5-Bisphosphate Nucleotidase (EC 3.1.3.7, 3.1.3.97), no gene assigned.
- ATP + Cytidine -> ADP + CMP + H+ in the cytosol. ATPcytidine 5-Phosphotransferase (EC 2.7.1.213, 2.7.1.48), encoded by HMPREF1045_RS07210 or WP_001181376.1.
- Cytidine + GTP -> CMP + GDP + H+ in the cytosol. cytidine kinase (GTP) (EC 2.7.1.213, 2.7.1.48), encoded by HMPREF1045_RS07210 or WP_001181376.1.
- ATP + CMP <-> ADP + CDP in the cytosol. Cytidylate Kinase (CMP) (EC 2.7.4.14, 2.7.4.25), encoded by HMPREF1045_RS04990 or WP_000691829.1.
- AMP + CTP <-> ADP + CDP in the cytosol. adenylate kinase (CTP), encoded by 1095735.3.231_17.peg.
- ATP + CDP <-> ADP + CTP in the cytosol. Nucleoside-Diphosphate Kinase (ATP:CDP) (EC 2.7.4.6), encoded by HMPREF1045_RS11195 or WP_000438296.1.
- CTP + Reduced thioredoxin -> dCTP + H2O + Oxidized thioredoxin in the cytosol. ribonucleoside-triphosphate reductase (CTP) (EC 1.17.4.2), encoded by HMPREF1045_RS03800.
- AMP + dCTP <-> ADP + dCDP in the cytosol. adenylate kinase (dCTP), encoded by 1095735.3.231_17.peg.
- ATP + dCMP <-> ADP + dCDP in the cytosol. Cytidylate Kinase (dCMP) (EC 2.7.4.13, 2.7.4.14, 2.7.4.25), encoded by WP_000691829.1 or HMPREF1045_RS04990.
- ATP + dCDP <-> ADP + dCTP in the cytosol. Nucleoside-Diphosphate Kinase (ATP:dCDP) (EC 2.7.4.6), encoded by HMPREF1045_RS11195 or WP_000438296.1.
- CDP + Reduced thioredoxin -> dCDP + H2O + Oxidized thioredoxin in the cytosol. Ribonucleoside-Diphosphate Reductase (CDP) (EC 1.17.4.1), encoded by HMPREF1045_RS07100 and HMPREF1045_RS09460 and HMPREF1045_RS07095.
- ATP + dGMP <-> ADP + dGDP in the cytosol. Deoxyguanylate Kinase (dGMP:ATP) (EC 2.7.4.12, 2.7.4.13, 2.7.4.8), encoded by (gmk or HMPREF1045_RS10175) or (gmk or HMPREF1045_RS10175).
- AMP + dGTP <-> ADP + dGDP in the cytosol. adenylate kinase (dGTP), encoded by 1095735.3.231_17.peg.
- ATP + dGDP <-> ADP + dGTP in the cytosol. Nucleoside-Diphosphate Kinase (ATP:dGDP) (EC 2.7.4.6), encoded by HMPREF1045_RS11195 or WP_000438296.1.
- ATP + Deoxyuridine -> ADP + dUMP + H+ in the cytosol. Deoxyuridine Kinase (ATP:Deoxyuridine) (EC 2.7.1.145, 2.7.1.21), encoded by HMPREF1045_RS10515 or WP_000068156.1.
- dUMP + 5,10-Methylenetetrahydrofolate -> 7,8-Dihydrofolate + dTMP in the cytosol. Thymidylate Synthase (EC 2.1.1.45), encoded by 1095735.3.1198_20.peg.
- ATP + dTMP -> ADP + dTDP in the cytosol. DTMP Kinase (EC 2.7.4.12, 2.7.4.13, 2.7.4.9), encoded by HMPREF1045_RS07445 or WP_000033360.1.
- AMP + dTTP <-> ADP + dTDP in the cytosol. adenylate kinase (dTTP), encoded by 1095735.3.231_17.peg.
- ATP + dTDP <-> ADP + dTTP in the cytosol. Nucleoside-Diphosphate Kinase (ATP:dTDP) (EC 2.7.4.6), encoded by HMPREF1045_RS11195 or WP_000438296.1.
- ATP + dUMP <-> ADP + dUDP in the cytosol. ATP:dUMP Phosphotransferase (EC 3.2.1.18), encoded by (gmk or HMPREF1045_RS10175) or WP_000033360.1.
- AMP + dUTP <-> ADP + dUDP in the cytosol. adenylate kinase (dUTP), encoded by 1095735.3.231_17.peg.
- ATP + dUDP <-> ADP + dUTP in the cytosol. Nucleoside-Diphosphate Kinase (ATP:dUDP) (EC 2.7.4.6), encoded by HMPREF1045_RS11195 or WP_000438296.1.
- Deoxyuridine + phosphate <-> 2-Deoxy-D-ribose 1-phosphate + uracil in the cytosol. Deoxyuridine Phosphorylase (EC 2.4.2.1, 2.4.2.2, 2.4.2.3, 2.4.2.4), encoded by (HMPREF1045_RS06995 or HMPREF1045_RS07000) or (HMPREF1045_RS06960 or WP_001202962.1) or (WP_000143372.1 or WP_000022096.1).
- H2O + Inosine -> Hypoxanthine + D-ribose in the cytosol. Inosine hydrolase (EC 3.2.2.8), encoded by WP_001114634.1.
- ATP + GDP <-> ADP + GTP in the cytosol. Nucleoside-Diphosphate Kinase (ATP:GDP) (EC 2.7.4.6), encoded by HMPREF1045_RS11195 or WP_000438296.1.
- ATP + dIDP <-> ADP + dITP(4-) in the cytosol. Nucleoside-Diphosphate Kinase (ATP:DIDP) (EC 2.7.4.6), encoded by WP_000438296.1.
- ATP + UDP <-> ADP + UTP in the cytosol. Nucleoside-Diphosphate Kinase (ATP:UDP) (EC 2.7.4.6), encoded by 1095735.3.1655_16.peg.
- ATP + Ammonium + UTP -> ADP + CTP + 2 H+ + phosphate in the cytosol. CTP Synthase (NH3) (EC 6.3.4.2), encoded by HMPREF1045_RS09065.
- Cytidine + UTP -> CMP + H+ + UDP in the cytosol. UTPcytidine 5-phosphotransferase (EC 2.7.1.48), encoded by HMPREF1045_RS07210 or WP_001181376.1.
- Reduced thioredoxin + UTP -> dUTP + H2O + Oxidized thioredoxin in the cytosol. ribonucleoside-triphosphate reductase (UTP) (EC 1.17.4.2), encoded by HMPREF1045_RS03800.
- AMP + UTP <-> ADP + UDP in the cytosol. Uridine triphosphate:AMP phosphotransferase (EC 2.7.4.10), encoded by 1095735.3.231_17.peg.
- ATP + Nucleoside phosphate <-> ADP + Nucleoside diphosphate in the cytosol. ATP:nucleoside-phosphate phosphotransferase, encoded by gmk or HMPREF1045_RS10175.
- Adenosine + phosphate <-> Adenine + alpha-D-Ribose 1-phosphate in the cytosol. Purine-Nucleoside Phosphorylase (Adenosine) (EC 2.4.2.1), encoded by (HMPREF1045_RS07000 or HMPREF1045_RS06995) or (WP_000022096.1 or WP_000143372.1).
- phosphate + xanthosine <-> alpha-D-Ribose 1-phosphate + Xanthine in the cytosol. Purine-Nucleoside Phosphorylase (Xanthosine) (EC 2.4.2.-, 2.4.2.1), encoded by (HMPREF1045_RS07000 or HMPREF1045_RS06995) or (WP_000143372.1 or WP_000022096.1).
- ADP + Reduced thioredoxin -> dADP + H2O + Oxidized thioredoxin in the cytosol. Ribonucleoside-Diphosphate Reductase (ADP) (EC 1.17.4.1), encoded by HMPREF1045_RS07100 and HMPREF1045_RS07095 and HMPREF1045_RS09460.
- AMP + dATP <-> ADP + dADP in the cytosol. adenylate kinase (dATP), encoded by 1095735.3.231_17.peg.
- dATP + GMP <-> dADP + GDP in the cytosol. guanylate kinase (GMPdATP) (EC 2.7.4.8), encoded by gmk or HMPREF1045_RS10175.
- ATP + dADP <-> ADP + dATP in the cytosol. Nucleoside-Diphosphate Kinase (ATP:dADP) (EC 2.7.4.6), encoded by HMPREF1045_RS11195 or WP_000438296.1.
- ATP + dAMP(2-) <-> ADP + dADP in the cytosol. ATP:AMP Phosphotransferase Ec:2.7.4.11, encoded by KK076_RS08470 or HMPREF1045_RS03930.
- GDP + Reduced thioredoxin -> dGDP + H2O + Oxidized thioredoxin in the cytosol. Ribonucleoside-Diphosphate Reductase (GDP) (EC 1.17.4.1), encoded by HMPREF1045_RS07100 and HMPREF1045_RS07095 and HMPREF1045_RS09460.
- Reduced thioredoxin + UDP -> dUDP + H2O + Oxidized thioredoxin in the cytosol. Ribonucleoside-Diphosphate Reductase (UDP) (EC 1.17.4.1), encoded by HMPREF1045_RS07100 and HMPREF1045_RS09460 and HMPREF1045_RS07095.
- ATP + Reduced thioredoxin -> dATP + H2O + Oxidized thioredoxin in the cytosol. ribonucleoside-triphosphate reductase (ATP) (EC 1.17.4.2), encoded by HMPREF1045_RS03800.
- GTP + Reduced thioredoxin -> dGTP + H2O + Oxidized thioredoxin in the cytosol. ribonucleoside-triphosphate reductase (GTP) (EC 1.17.4.2), encoded by HMPREF1045_RS03800.
- ATP + Thymidine -> ADP + dTMP + H+ in the cytosol. Thymidine Kinase (ATP:Thymidine) (EC 2.7.1.145, 2.7.1.21), encoded by WP_000068156.1 or HMPREF1045_RS10515.
- ATP + UMP <-> ADP + UDP in the cytosol. UMP Kinase (EC 2.7.4.14, 2.7.4.22, 2.7.4.4), encoded by (HMPREF1045_RS03930 or KK076_RS08470) or (gmk or HMPREF1045_RS10175).
- L-aspartate + GTP + IMP -> N6-(1,2-Dicarboxyethyl)-AMP + GDP + 2 H+ + phosphate in the cytosol. Adenylosuccinate Synthase (EC 6.3.4.4), encoded by 1095735.3.497.peg.
- Cytidine + ITP(3-) -> CMP + H+ + IDP(3-) in the cytosol. ITPcytidine 5-phosphotransferase (EC 2.7.4.14), encoded by HMPREF1045_RS04990 or WP_000691829.1.
- ATP + IDP(3-) <-> ADP + ITP(3-) in the cytosol. Nucleoside-Diphosphate Kinase (ATP:IDP) (EC 2.7.4.6), encoded by HMPREF1045_RS11195 or WP_000438296.1.
- ATP + GMP <-> ADP + GDP in the cytosol. Guanylate Kinase (GMP:ATP) (EC 2.7.4.8), encoded by (gmk or HMPREF1045_RS10175) or (gmk or HMPREF1045_RS10175).
- GMP + 2 H+ + NADPH -> IMP + NADP+ + Ammonium in the cytosol. GMP Reductase (EC 1.7.1.7), encoded by 1095735.3.181.peg.
- H2O + IMP + NAD+ -> H+ + NADH + Xanthosine 5-phosphate in the cytosol. IMP Dehydrogenase (EC 1.1.1.205), encoded by 1095735.3.799_19.peg.
- ATP + L-glutamine + H2O + Xanthosine 5-phosphate -> AMP + L-glutamate + GMP + 2 H+ + Diphosphate in the cytosol. GMP Synthase (EC 6.3.5.2), encoded by 1095735.3.1718_17.peg.